allOutput (diCenzo-GC/S_meliloti_pSymA_swapping): L-idonate degradation
Organism: an organism or community that the file does not name
3 reactions and 3 genes.
The model file names no subsystems; reactions are grouped by the subsystem or pathway that their identifiers have in BiGG, VMH, KEGG or MetaCyc, so a group may be only a fragment of its pathway.

1. L-Idonate:NADP oxidoreductase, EC 1.1.1.128, 1.1.1.264
   L-Idonate + NADP ⇌ H+ + 5-Dehydrogluconate + NADPH  (cytosol)
   Genes: sma0512 or smb20445

2. L-Idonate:NAD oxidoreductase, EC 1.1.1.264, 1.1.1.366
   NAD + L-Idonate ⇌ H+ + NADH + 5-Dehydrogluconate  (cytosol)
   Genes: sma0512 or smb20445

3. D-Gluconate:NADP+ 5-oxidoreductase, EC 1.1.1.69
   NADP + GLCN ⇌ H+ + 5-Dehydrogluconate + NADPH  (cytosol)
   Genes: smb20692

Genes: sma0512, smb20445, smb20692